One subsystem of SRR9222274.asm1 (Gibbons-Lab/2021_microbiome_course_data), a genome-scale metabolic model of an organism or community that the file does not name: 11 reactions and 6 genes.
The model file names no subsystems; reactions are grouped by the subsystem or pathway that their identifiers have in BiGG, VMH, KEGG or MetaCyc, so a group may be only a fragment of its pathway.

1. 6-phospho-beta-galactosidase
   H2O + Lactose-6-phosphate <=> D-Galactose 6-phosphate + Beta-D-Glucose  (cytosol)
   Genes: k141_131_36

2. ATP D-glucose 6-phosphotransferase
   ATP + Beta-D-Glucose => ADP + Beta D glucose 6 phosphate + H+  (cytosol)
   Genes: k141_213_9

3. Alpha-D-Glucose 1-epimerase
   D-Glucose <=> Beta-D-Glucose  (cytosol)
   Genes: k141_129_81

4. Arbutin 6-phosphate glucohydrolase
   Arbutin 6-phosphate + H2O => Beta D glucose 6 phosphate + Hydroquinone  (cytosol)
   Genes: k141_131_36

5. N-acetyl-D-mannosamine kinase
   N-Acetyl-D-mannosamine + ATP => N-Acetyl-D-mannosamine 6-phosphate + ADP + H+  (cytosol)
   Genes: k141_1_60

6. Aldose 1-epimerase, EC 5.1.3.3
   Alpha D-glucose <=> D-Glucose  (cytosol)
   Genes: k141_129_81

7. Hexokinase (D-glucose:ATP)
   ATP + D-Glucose => ADP + D-Glucose 6-phosphate + H+  (cytosol)
   Genes: k141_213_9

8. Hexokinase (D-fructose:ATP)
   ATP + D-Fructose => ADP + D-Fructose 6-phosphate + H+  (cytosol)
   Genes: k141_102_19

9. 6-pyruvoyltetrahydropterin synthase
   2-Amino-4-hydroxy-6-(erythro-1,2,3-trihydroxypropyl)dihydropteridine triphosphate <=> 6-Pyruvoyl-5,6,7,8-tetrahydropterin + Inorganic triphosphate  (cytosol)

10. Ribokinase reversible
   ATP + D-Ribose => ADP + Alpha-D-Ribose 5-phosphate + H+  (cytosol)
   Genes: k141_102_19

11. Tagatose-6-phosphate kinase
   ATP + D-Tagatose 6-phosphate => ADP + D-Tagatose 1,6-biphosphate + H+  (cytosol)
   Genes: k141_216_17

Genes: k141_131_36, k141_1_60, k141_213_9, k141_129_81, k141_102_19, k141_216_17

Subsystem: Carbohydrate Metabolism